Cardiolipin Biosynthesis CL(13:0/a-21:0/i-21:0/25:0) (SMP0271357, PW273151)

Organism: Mus musculus
Category: Metabolite Pathway / Metabolic
Propagated by homology from PW198658

Summary
Cardiolipin (CL) is an important component of the inner mitochondrial membrane where it constitutes about 20% of the total lipid composition. It is essential for the optimal function of numerous enzymes that are involved in mitochondrial energy metabolism (Wikipedia). Cardiolipin biosynthesis occurs mainly in the mitochondria, but there also exists an alternative synthesis route for CDP-diacylglycerol that takes place in the endoplasmic reticulum. This second route may supplement this pathway. All membrane-localized enzymes are coloured dark green in the image. First, dihydroxyacetone phosphate (or glycerone phosphate) from glycolysis is used by the cytosolic enzyme glycerol-3-phosphate dehydrogenase [NAD(+)] to synthesize sn-glycerol 3-phosphate. Second, the mitochondrial outer membrane enzyme glycerol-3-phosphate acyltransferase esterifies an acyl-group to the sn-1 position of sn-glycerol 3-phosphate to form 1-acyl-sn-glycerol 3-phosphate (lysophosphatidic acid or LPA). Third, the enzyme 1-acyl-sn-glycerol-3-phosphate acyltransferase converts LPA into phosphatidic acid (PA or 1,2-diacyl-sn-glycerol 3-phosphate) by esterifying an acyl-group to the sn-2 position of the glycerol backbone. PA is then transferred to the inner mitochondrial membrane to continue cardiolipin synthesis. Fourth, magnesium-dependent phosphatidate cytidylyltransferase catalyzes the conversion of PA into CDP-diacylglycerol. Fifth, CDP-diacylglycerol--glycerol-3-phosphate 3-phosphatidyltransferase synthesizes phosphatidylglycerophosphate (PGP). Sixth, phosphatidylglycerophosphatase and protein-tyrosine phosphatase dephosphorylates PGP to form phosphatidylglycerol (PG). Last, cardiolipin synthase catalyzes the synthesis of cardiolipin by transferring a phosphatidyl group from a second CDP-diacylglycerol to PG. It requires a divalent metal cation cofactor.

References
PMID 3027100, PMID 3755721, PMID 3015943, PMID 1721057, PMID 16682971, PMID 16141072